C_reinhardtii_iCre1355_auto (ankueken/network_reduction_by_balanced_complexes): Pentose phosphate pathway
Organism: Chlamydomonas reinhardtii
23 reactions and 17 genes.

1. glucose-6-phosphate-1-dehydrogenase (g6p-A) (G6PADH), EC 1.1.1.49
   alpha-D-glucose 6 phosphate + NADP+ -> 6-phospho-D-glucono-1,5-lactone + H+ + NADPH  (cytosol)
   Genes: Cre17.g725550.t1.2

2. glucose 6-phosphate dehydrogenase (g6p-B) (G6PBDHh), EC 1.1.1.363, 1.1.1.49
   beta-D-glucose 6-phosphate + NADP+ -> 6-phospho-D-glucono-1,5-lactone + H+ + NADPH  (chloroplast)
   Genes: Cre08.g378150.t1.1

3. 6-phosphogluconolactonase (PGLh), EC 3.1.1.31
   6-phospho-D-glucono-1,5-lactone + H2O -> 6-Phospho-D-gluconate + H+  (chloroplast)
   Genes: Cre01.g034400.t1.1 or Cre08.g370650.t1.2

4. 6-phosphogluconate dehydrogenase (PGDHh), EC 1.1.1.351, 1.1.1.44
   6-Phospho-D-gluconate + NADP+ -> CO2 + NADPH + D-Ribulose 5-phosphate  (chloroplast)
   Genes: Cre12.g526800.t1.2

5. D-Ribulose-5-Phosphate 3-Epimerase (RPEh_f), EC 5.1.3.1
   D-Ribulose 5-phosphate -> D-Xylulose 5-phosphate  (chloroplast)
   Genes: Cre12.g511900.t1.2

6. transketolase 1 (TKT1h_f), EC 2.2.1.1
   alpha-D-Ribose 5-phosphate + D-Xylulose 5-phosphate -> D-glyceraldehyde 3-phosphate + Sedoheptulose 7-phosphate  (chloroplast)
   Genes: Cre02.g080200.t1.2

7. transaldolase (TAh_f), EC 2.2.1.2
   D-glyceraldehyde 3-phosphate + Sedoheptulose 7-phosphate -> D-Erythrose 4-phosphate + beta-D-Fructose 6-phosphate  (chloroplast)
   Genes: (Cre01.g032650.t1.2 or Cre01.g032650.t2.1) or Cre14.g630847.t1.1

8. transketolase 2 (TKT2h_f), EC 2.2.1.1
   D-Erythrose 4-phosphate + D-Xylulose 5-phosphate -> beta-D-Fructose 6-phosphate + D-glyceraldehyde 3-phosphate  (chloroplast)
   Genes: Cre02.g080200.t1.2

9. transaldolase (TAh_b), EC 2.2.1.2
   D-Erythrose 4-phosphate + beta-D-Fructose 6-phosphate -> D-glyceraldehyde 3-phosphate + Sedoheptulose 7-phosphate  (chloroplast)
   Genes: (Cre01.g032650.t1.2 or Cre01.g032650.t2.1) or Cre14.g630847.t1.1

10. transketolase 1 (TKT1h_b), EC 2.2.1.1
   D-glyceraldehyde 3-phosphate + Sedoheptulose 7-phosphate -> alpha-D-Ribose 5-phosphate + D-Xylulose 5-phosphate  (chloroplast)
   Genes: Cre02.g080200.t1.2

11. Ribose-phosphate diphosphokinase, chloroplast (RPDPK_f), EC 2.7.6.1
   ATP + alpha-D-Ribose 5-phosphate -> AMP + H+ + 5-Phospho-alpha-D-ribose 1-diphosphate  (chloroplast)
   Genes: Cre08.g378850.t1.2 or Cre09.g394550.t1.2

12. Ribose-phosphate diphosphokinase, chloroplast (RPDPK_b), EC 2.7.6.1
   AMP + H+ + 5-Phospho-alpha-D-ribose 1-diphosphate -> ATP + alpha-D-Ribose 5-phosphate  (chloroplast)
   Genes: Cre08.g378850.t1.2 or Cre09.g394550.t1.2

13. ribose-5-phosphate isomerase (RPIh_f), EC 5.3.1.6
   alpha-D-Ribose 5-phosphate -> D-Ribulose 5-phosphate  (chloroplast)
   Genes: Cre03.g187450.t1.2

14. ribose-5-phosphate isomerase (RPIh_b), EC 5.3.1.6
   D-Ribulose 5-phosphate -> alpha-D-Ribose 5-phosphate  (chloroplast)
   Genes: Cre03.g187450.t1.2

15. Phosphopentosemutase (PPMh_b), EC 5.4.2, 5.4.2.2, 5.4.2.7
   alpha-D-Ribose 5-phosphate -> alpha-D-Ribose 1-phosphate  (chloroplast)
   Genes: Cre06.g278210.t1.1

16. Phosphopentosemutase (PPMh_f), EC 5.4.2, 5.4.2.2, 5.4.2.7
   alpha-D-Ribose 1-phosphate -> alpha-D-Ribose 5-phosphate  (chloroplast)
   Genes: Cre06.g278210.t1.1

17. D-Ribulose-5-Phosphate 3-Epimerase (RPEh_b), EC 5.1.3.1
   D-Xylulose 5-phosphate -> D-Ribulose 5-phosphate  (chloroplast)
   Genes: Cre12.g511900.t1.2

18. transketolase 2 (TKT2h_b), EC 2.2.1.1
   beta-D-Fructose 6-phosphate + D-glyceraldehyde 3-phosphate -> D-Erythrose 4-phosphate + D-Xylulose 5-phosphate  (chloroplast)
   Genes: Cre02.g080200.t1.2

19. Ribokinase (ribose) (RBK), EC 2.7.1.15
   ATP + D-Ribose -> ADP + H+ + alpha-D-Ribose 5-phosphate  (cytosol)
   Genes: Cre10.g424500.t1.2

20. phosphopentomutase (PPM_b), EC 5.4.2, 5.4.2.2, 5.4.2.7
   alpha-D-Ribose 5-phosphate -> alpha-D-Ribose 1-phosphate  (cytosol)
   Genes: Cre01.g012600.t1.1 or Cre06.g278210.t1.1

21. phosphopentomutase (PPM_f), EC 5.4.2, 5.4.2.2, 5.4.2.7
   alpha-D-Ribose 1-phosphate -> alpha-D-Ribose 5-phosphate  (cytosol)
   Genes: Cre01.g012600.t1.1 or Cre06.g278210.t1.1

22. D-Ribulose-5-Phosphate 3-Epimerase (RPE_f), EC 5.1.3.1
   D-Ribulose 5-phosphate -> D-Xylulose 5-phosphate  (cytosol)
   Genes: Cre02.g116450.t1.2

23. D-Ribulose-5-Phosphate 3-Epimerase (RPE_b), EC 5.1.3.1
   D-Xylulose 5-phosphate -> D-Ribulose 5-phosphate  (cytosol)
   Genes: Cre02.g116450.t1.2

Genes: Cre01.g012600.t1.1, Cre06.g278210.t1.1, Cre08.g378850.t1.2, Cre09.g394550.t1.2, Cre01.g032650.t1.2, Cre01.g032650.t2.1, Cre14.g630847.t1.1, Cre17.g725550.t1.2, Cre08.g378150.t1.1, Cre12.g526800.t1.2, Cre01.g034400.t1.1, Cre08.g370650.t1.2, Cre10.g424500.t1.2, Cre12.g511900.t1.2, Cre03.g187450.t1.2, Cre02.g080200.t1.2, Cre02.g116450.t1.2